Pathway: Arginine biosynthesis - Burkholderia pseudomallei MSHR511
KEGG pathway bpsm00220
Organism: Burkholderia pseudomallei MSHR511 (Prokaryotes > Bacteria > Betaproteobacteria > Burkholderia)
Derived from the reference map by orthology, which does not show that the pathway is active here.
Class: Metabolism > Amino acid metabolism

Ornithine biosynthesis, glutamate => ornithine (module M00028, complete in this genome):
(1) L-Glutamate => N-Acetyl-L-glutamate. Acetyl-CoA + L-Glutamate <=> CoA + N-Acetyl-L-glutamate (R00259, EC 2.3.1.1). Catalysed by glutamate N-acetyltransferase / amino-acid N-acetyltransferase: argJ (BBQ_287); amino-acid N-acetyltransferase: argA (BBQ_987).
(2) N-Acetyl-L-glutamate => N-Acetyl-L-glutamate 5-phosphate. ATP + N-Acetyl-L-glutamate <=> ADP + N-Acetyl-L-glutamate 5-phosphate (R02649, EC 2.7.2.8). Catalysed by acetylglutamate kinase: argB (BBQ_3232).
(3) N-Acetyl-L-glutamate 5-phosphate => N-Acetyl-L-glutamate 5-semialdehyde. N-Acetyl-L-glutamate 5-semialdehyde + Orthophosphate + NADP+ <=> N-Acetyl-L-glutamate 5-phosphate + NADPH + H+ (R03443, EC 1.2.1.38). Catalysed by N-acetyl-gamma-glutamyl-phosphate reductase: argC (BBQ_37).
(4) N-Acetyl-L-glutamate 5-semialdehyde => N-Acetylornithine. N-Acetylornithine + 2-Oxoglutarate <=> N-Acetyl-L-glutamate 5-semialdehyde + L-Glutamate (R02283, EC 2.6.1.11). Catalysed by acetylornithine/N-succinyldiaminopimelate aminotransferase: argD (BBQ_2518).
(5) N-Acetylornithine => L-Ornithine. N-Acetylornithine + H2O <=> Acetate + L-Ornithine (R00669, EC 3.5.1.16). Catalysed by acetylornithine deacetylase: argE (BBQ_1236). Alternatively: N-Acetylornithine + L-Glutamate <=> L-Ornithine + N-Acetyl-L-glutamate (R02282, EC 2.3.1.35). Catalysed by glutamate N-acetyltransferase / amino-acid N-acetyltransferase: argJ.

Arginine biosynthesis, ornithine => arginine (module M00844, complete in this genome):
(1) Carbamoyl phosphate + L-Ornithine => L-Citrulline. Carbamoyl phosphate + L-Ornithine <=> Orthophosphate + L-Citrulline (R01398, EC 2.1.3.3). Catalysed by ornithine carbamoyltransferase: argF (BBQ_1604), argF (BBQ_2579).
(2) L-Citrulline + L-Aspartate => N-(L-Arginino)succinate. ATP + L-Citrulline + L-Aspartate <=> AMP + Diphosphate + N-(L-Arginino)succinate (R01954, EC 6.3.4.5). Catalysed by argininosuccinate synthase: argG (BBQ_1581), argG (BBQ_3128).
(3) N-(L-Arginino)succinate => L-Arginine + Fumarate. N-(L-Arginino)succinate <=> Fumarate + L-Arginine (R01086, EC 4.3.2.1). Catalysed by argininosuccinate lyase: BBQ_1118, BBQ_1575, argH (BBQ_1580), argH (BBQ_2440), BBQ_1439.

Further reactions:
  N-Acetyl-L-citrulline => L-Citrulline. N-Acetyl-L-citrulline + H2O <=> Acetate + L-Citrulline (R09107, EC 3.5.1.16). Catalysed by acetylornithine deacetylase: argE.
  Ammonia => L-Glutamine. ATP + L-Glutamate + Ammonia <=> ADP + Orthophosphate + L-Glutamine (R00253, EC 6.3.1.2). Catalysed by glutamine synthetase: BBQ_5725, BBQ_975, glnA (BBQ_994).
  L-Glutamate <=> Ammonia. L-Glutamate + NAD+ + H2O <=> 2-Oxoglutarate + Ammonia + NADH + H+ (R00243, EC 1.4.1.3). Catalysed by glutamate dehydrogenase (NAD(P)+): BBQ_380.
  Ammonia <=> Carbamoyl phosphate. ATP + Ammonia + HCO3- <=> ADP + Carbamoyl phosphate + H2O (R00150, EC 2.7.2.2). Catalysed by carbamate kinase: arcC (BBQ_1605).
  L-Glutamate <=> Ammonia. L-Glutamate + NADP+ + H2O <=> 2-Oxoglutarate + Ammonia + NADPH + H+ (R00248, EC 1.4.1.3). Catalysed by glutamate dehydrogenase (NAD(P)+): BBQ_380.
  L-Arginine <=> L-Citrulline. L-Arginine + H2O <=> L-Citrulline + Ammonia (R00552, EC 3.5.3.6). Catalysed by arginine deiminase: arcA (BBQ_1603).
  L-Glutamine => Ammonia. L-Glutamine + H2O <=> L-Glutamate + Ammonia (R00256, EC 3.5.1.2). Catalysed by glutaminase: glsA (BBQ_5567).
  Urea <=> Urea-1-carboxylate. ATP + Urea + HCO3- <=> ADP + Orthophosphate + Urea-1-carboxylate (R00774, EC 6.3.4.6). Catalysed by urea/guanidine carboxylase: BBQ_6017.
  Urea => Ammonia + HCO3-. Urea + 2 H2O <=> HCO3- + 2 Ammonia (R13420, EC 3.5.1.5). Catalysed by urease subunit alpha: ureC (BBQ_654); urease subunit beta: ureB (BBQ_655); urease subunit gamma: ureA (BBQ_656).
  2-Oxoglutarate => L-Glutamate. L-Alanine + 2-Oxoglutarate <=> Pyruvate + L-Glutamate (R00258, EC 2.6.1.2). Catalysed by alanine-synthesizing transaminase: BBQ_1345.

Modules complete in this genome:
  Ornithine biosynthesis, glutamate => ornithine (M00028)
  Arginine biosynthesis, ornithine => arginine (M00844)
